VITAMIN B2 METABOLISM in an organism or community that the file does not name
Subsystem of reduced_model_S38 (LewisLabUCSD/iCHO3K), a genome-scale metabolic model of an organism or community that the file does not name. It holds 3 reactions and 3 genes.

reaction | equation | compartment | EC | gene rule | PMID
FEROc: Ferroxidase | 4 H+ + o2 + 4 iron (fe2+) -> 2 h2o + 4 iron (fe3+) | cytosol | 1.16.3.1 | Heph | -
ACP1_FMN: acid phosphatase (FMN) | h2o + fmn c17h19n4o9p -> phosphate + riboflavin c17h20n4o6 | cytosol | 3.1.3.102, 3.1.3.2 | Acp1 | -
RBFK: riboflavin kinase | atp c10h12n5o13p3 + riboflavin c17h20n4o6 -> H+ + adp c10h12n5o10p2 + fmn c17h19n4o9p | cytosol | 2.7.1.26 | Rfk | -

Genes: Acp1, Heph, Rfk